Valine, leucine, and isoleucine metabolism in an organism or community that the file does not name
Subsystem of C3R15 (sirno/niche_expansion_data), a genome-scale metabolic model of an organism or community that the file does not name. It holds 19 reactions and 16 genes.
The model file names no subsystems; reactions are grouped by the subsystem or pathway that their identifiers have in BiGG, VMH, KEGG or MetaCyc, so a group may be only a fragment of its pathway.

1. 3-hydroxyisobutyryl-CoA hydrolase, EC 3.1.2.4
   H2O + (S)-3-Hydroxyisobutyryl-CoA -> CoA + H+ + 3-Hydroxy-2-methylpropanoate  (cytosol)

2. Acetolactate synthase, EC 2.2.1.6
   H+ + 2 Pyruvate -> (S)-2-Acetolactate + CO2  (cytosol)
   Genes: SEED_fig_6666666_289271_peg_966 or SEED_fig_6666666_289271_peg_967 or (SEED_fig_6666666_289271_peg_966 and SEED_fig_6666666_289271_peg_967)

3. Ketol-acid reductoisomerase (2,3-dihydroxy-3-methylbutanoate), EC 1.1.1.86
   (R)-2,3-Dihydroxy-3-methylbutanoate + NADP+ <-> (S)-2-Acetolactate + H+ + NADPH  (cytosol)
   Genes: SEED_fig_6666666_289271_peg_965

4. Acyl CoA dehydrogenase  isobutyryl CoA, EC 1.3.99.2
   O2 + 2 Isobutyryl-CoA -> 2 H2O + 2 2-Methylprop-2-enoyl-CoA  (cytosol)
   Genes: SEED_fig_6666666_289271_peg_2517

5. Dihydroxy-acid dehydratase (2,3-dihydroxy-3-methylbutanoate), EC 4.2.1.9
   (R)-2,3-Dihydroxy-3-methylbutanoate -> 3-Methyl-2-oxobutanoate + H2O  (cytosol)
   Genes: SEED_fig_6666666_289271_peg_968

6. 2-isopropylmalate synthase, EC 2.3.3.13
   3-Methyl-2-oxobutanoate + Acetyl-CoA + H2O -> 3-Carboxy-3-hydroxy-4-methylpentanoate + CoA + H+  (cytosol)
   Genes: SEED_fig_6666666_289271_peg_936

7. 2-isopropylmalate hydratase, EC 4.2.1.33
   2-Isopropylmaleate + H2O <-> 3-Carboxy-3-hydroxy-4-methylpentanoate  (cytosol)
   Genes: SEED_fig_6666666_289271_peg_937 or (SEED_fig_6666666_289271_peg_937 and SEED_fig_6666666_289271_peg_938)

8. Valine dehydrogenase, EC 1.4.1.23, 1.4.1.9
   H2O + NAD+ + L-Valine <-> 3-Methyl-2-oxobutanoate + H+ + NADH + Ammonium  (cytosol)
   Genes: SEED_fig_6666666_289271_peg_2578

9. Valine transaminase, EC 2.6.1.6
   2-Oxoglutarate + L-Valine <-> 3-Methyl-2-oxobutanoate + L-Glutamate  (cytosol)
   Genes: SEED_fig_6666666_289271_peg_1307 or SEED_fig_6666666_289271_peg_1417 or SEED_fig_6666666_289271_peg_2426

10. Isoleucine transaminase, EC 2.6.1.42
   2-Oxoglutarate + L-Isoleucine <-> (S)-3-Methyl-2-oxopentanoate + L-Glutamate  (cytosol)
   Genes: SEED_fig_6666666_289271_peg_1417 or SEED_fig_6666666_289271_peg_2426

11. Leucine transaminase, EC 2.6.1.67
   2-Oxoglutarate + L-Leucine <-> 4-Methyl-2-oxopentanoate + L-Glutamate  (cytosol)
   Genes: SEED_fig_6666666_289271_peg_1307 or SEED_fig_6666666_289271_peg_1417 or SEED_fig_6666666_289271_peg_2426

12. L leucine dehydrogenase, EC 1.4.1.9
   H2O + L-Leucine + NAD+ <-> 4-Methyl-2-oxopentanoate + H+ + NADH + Ammonium  (cytosol)
   Genes: SEED_fig_6666666_289271_peg_2578

13. 3-isopropylmalate dehydrogenase, EC 1.1.1.85
   3-Carboxy-2-hydroxy-4-methylpentanoate + NAD+ -> 3-Carboxy-4-methyl-2-oxopentanoate + H+ + NADH  (cytosol)
   Genes: SEED_fig_6666666_289271_peg_939

14. 2-Oxo-4-methyl-3-carboxypentanoate decarboxylation, EC 1.1.1.85
   3-Carboxy-4-methyl-2-oxopentanoate + H+ -> 4-Methyl-2-oxopentanoate + CO2  (cytosol)
   Genes: none (spontaneous)

15. 3-isopropylmalate dehydratase, EC 4.2.1.33
   3-Carboxy-2-hydroxy-4-methylpentanoate <-> 2-Isopropylmaleate + H2O  (cytosol)
   Genes: SEED_fig_6666666_289271_peg_937 or (SEED_fig_6666666_289271_peg_937 and SEED_fig_6666666_289271_peg_938)

16. L-threonine deaminase, EC 4.3.1.19
   L-Threonine -> 2-Oxobutanoate + Ammonium  (cytosol)
   Genes: SEED_fig_6666666_289271_peg_1726 or SEED_fig_6666666_289271_peg_2083 or SEED_fig_6666666_289271_peg_964

17. 2-aceto-2-hydroxybutanoate synthase, EC 2.2.1.6
   2-Oxobutanoate + H+ + Pyruvate -> (S)-2-Aceto-2-hydroxybutanoate + CO2  (cytosol)
   Genes: SEED_fig_6666666_289271_peg_967 or (SEED_fig_6666666_289271_peg_966 and SEED_fig_6666666_289271_peg_967)

18. Ketol-acid reductoisomerase (2-Acetolactate), EC 1.1.1.86
   (S)-2-Aceto-2-hydroxybutanoate + H+ + NADPH <-> (R)-2,3-Dihydroxy-3-methylpentanoate + NADP+  (cytosol)
   Genes: SEED_fig_6666666_289271_peg_965

19. Dihydroxy-acid dehydratase (2,3-dihydroxy-3-methylpentanoate), EC 4.2.1.9
   (R)-2,3-Dihydroxy-3-methylpentanoate -> (S)-3-Methyl-2-oxopentanoate + H2O  (cytosol)
   Genes: SEED_fig_6666666_289271_peg_968